Cardiolipin Biosynthesis CL(12:0/14:1(11Z)/16:0/24:0) (PW006426)

Organism: Saccharomyces cerevisiae S288C
Source: YMDB

Reactions of these enzymes among the pathway's metabolites:
1. PA(12:0/14:1(11Z)) + Hydrogen Ion + Cytidine triphosphate => Pyrophosphate + CDP-DG(12:0/14:1(11Z)); enzyme: Phosphatidate cytidylyltransferase (CDS1), Phosphatidate cytidylyltransferase, mitochondrial (TAM41)
2. CDP-DG(12:0/14:1(11Z)) + Glycerol 3-phosphate => PGP(16:0/16:0) + Hydrogen Ion + Cytidine monophosphate; enzyme: CDP-diacylglycerol--glycerol-3-phosphate 3-phosphatidyltransferase (PGS1)
3. PGP(16:0/16:0) + water => phosphate + PG(16:0/16:0); enzyme: Phosphatidylglycerophosphatase GEP4, mitochondrial (GEP4)
4. PG(16:0/16:0) + CDP-DG(16:0/24:0) => Cytidine monophosphate + Hydrogen Ion + CL(12:0/14:1(11Z)/16:0/24:0); enzyme: Cardiolipin synthase (CRD1)
5. CL(12:0/14:1(11Z)/16:0/24:0) => 1-MLCL(0:0/16:0/16:0/16:0); enzyme: Cld1p (N1P9W4)
6. 2-MLCL(16:0/16:0/16:0/0:0) => CL(12:0/14:1(11Z)/16:0/24:0); enzyme: Taz1p (N1NWI7)

Proteins:
Probable 1-acyl-sn-glycerol-3-phosphate acyltransferase (SLC1, YDL052C, P33333); Glycerol-3-phosphate O-acyltransferase 1 (GPT1, YBL011W, P32784); Glycerol-3-phosphate O-acyltransferase 2 (GPT2, YKR067W, P36148); Lysophospholipid acyltransferase (ALE1, YOR175C, Q08548); CDP-diacylglycerol--glycerol-3-phosphate 3-phosphatidyltransferase (PGS1, YCL004W, P25578); Phosphatidate cytidylyltransferase (CDS1, YBR029C, P38221); Cardiolipin synthase (CRD1, YDL142C, Q07560); Lipase 5 (TGL5, YOR081C, Q12043); Lipase 4 (TGL4, YKR089C, P36165); Phosphatidylglycerophosphatase GEP4, mitochondrial (GEP4, YHR100C, P38812); Taz1p (N1NWI7); Cld1p (N1P9W4); Mitochondrial distribution and morphology protein 35 (MDM35, YKL053C-A, O60200); Mitochondrial distribution and morphology protein 10 (MDM10, YAL010C, P18409); Maintenance of mitochondrial morphology protein 1 (MMM1, YLL006W, P41800); Mitochondrial distribution and morphology protein 34 (MDM34, YGL219C, P53083); Phosphatidate cytidylyltransferase, mitochondrial (TAM41, YGR046W, P53230); Protein UPS1, mitochondrial (UPS1, YLR193C, Q05776); Lysophosphatidic acid:oleoyl-CoA acyltransferase 1 (LOA1, YPR139C, Q06508); Mitochondrial distribution and morphology protein 12 (MDM12, YOL009C, Q92328)

Metabolites:
Coenzyme A; Glycerol 3-phosphate; Pyrophosphate; LPA(16:0/0:0); Cytidine triphosphate; Palmityl-CoA; Dihydroxyacetone phosphate; Cytidine monophosphate; NADPH; NADP; hexadec-2-enoyl-CoA; palmitoyl-CoA; hydron; water; phosphate; PA(16:0/16:1(9Z)); CL(12:0/14:1(11Z)/16:0/24:0); 1-MLCL(0:0/16:0/16:0/16:0); 2-MLCL(16:0/16:0/16:0/0:0); CDP-DG(12:0/14:1(11Z)); CDP-DG(16:0/24:0); PA(12:0/14:1(11Z)); PGP(16:0/16:0); PG(16:0/16:0); Glycerone phosphate